AGORA2 Yersinia enterocolitica FORC 002: Vitamin B12 metabolism
Organism: Yersinia enterocolitica FORC 002
27 reactions and 20 genes.

reaction | equation | compartment | EC | gene rule | PMID
CBIAT: Cobinamide adenyltransferase | ATP + Cobinamide + H+ ⇌ Adenosyl cobinamide + triphosphate(5-) | cytosol | 2.5.1.17 | Yersinia_enterocolitica_FORC_002__.RAST.CDS.2285 or Yersinia_enterocolitica_FORC_002__.RAST.CDS.4237 | -
ADOCBIK: Adenosyl cobinamide kinase | Adenosyl cobinamide + ATP → Adenosyl cobinamide phosphate + ADP + H+ | cytosol | 2.7.1.156 | Yersinia_enterocolitica_FORC_002__.RAST.CDS.1511 | -
ACBIPGT: Adenosyl cobinamide phosphate guanyltransferase | Adenosyl cobinamide phosphate + GTP + H+ → Adenosine-GDP-cobinamide + Diphosphate | cytosol | 2.7.1.156 | Yersinia_enterocolitica_FORC_002__.RAST.CDS.1511 | -
ADOCBLS: Adenosylcobalamin 5-phosphate synthase | Adenosine-GDP-cobinamide + N1-(alpha-D-ribosyl)-5,6-dimethylbenzimidazole → Adenosylcobalamin + GMP + H+ | cytosol | 3.1.3.73 | Yersinia_enterocolitica_FORC_002__.RAST.CDS.1512 | -
ADOCBIK2: Adenosyl cobinamide kinase (GTP) | Adenosyl cobinamide + GTP → Adenosyl cobinamide phosphate + GDP + H+ | cytosol | 2.7.1.156 | Yersinia_enterocolitica_FORC_002__.RAST.CDS.1511 | -
CBL2D: NADH cobIIalamin oxidoreductase | 2 Cob(I)alamin + H+ + NAD+ ⇌ 2 Cob(II)alamin + NADH | cytosol | 1.16.1.4 | Yersinia_enterocolitica_FORC_002__.RAST.CDS.1475 | -
CPC8MM: precorrin-8X methylmutase | cobalt-precorrin 8 ⇌ Cobyrinate | cytosol | 5.4.1.2 | Yersinia_enterocolitica_FORC_002__.RAST.CDS.1496 | -
CPPPGO2: Oxygen Independent coproporphyrinogen-III oxidase | 2 S-Adenosyl-L-methionine + Coproporphyrinogen III → 2 CO2 + 2 5-Deoxyadenosine + 2 L-methionine + Protoporphyrinogen IX | cytosol | 1.3.99.22 | Yersinia_enterocolitica_FORC_002__.RAST.CDS.25 | -
PPPGO3: protoporphyrinogen oxidase (anaerobic) | 3 Fumarate + Protoporphyrinogen IX → Protoporphyrin + 3 Succinate | cytosol | 1.3.3.4 | Yersinia_enterocolitica_FORC_002__.RAST.CDS.289 | -
CYRDAAT: cob(I)yrinic acid a,c-diamide adenosyltransferase | ATP + Cob(I)yrinate a,c diamide + H+ → Adenosyl cobyrinate diamide + triphosphate(5-) | cytosol | 2.5.1.17 | Yersinia_enterocolitica_FORC_002__.RAST.CDS.2285 or Yersinia_enterocolitica_FORC_002__.RAST.CDS.4237 | -
ADCYRS: adenosylcobyric acid synthase (glutamine-hydrolysing) | Adenosyl cobyrinate diamide + 4 ATP + 4 L-glutamine + 4 H2O → adenosyl-cobyric acid + 4 ADP + 4 L-glutamate + 4 H+ + 4 phosphate | cytosol | 6.3.5.10 | Yersinia_enterocolitica_FORC_002__.RAST.CDS.1510 | -
ADCPS1: adenosylcobinamide-phosphate synthase | adenosyl-cobyric acid + 1-Aminopropan-2-ol + ATP → Adenosyl cobinamide + ADP + H+ + phosphate | cytosol | 6.3.1.10 | Yersinia_enterocolitica_FORC_002__.RAST.CDS.1495 | -
ADCPS2: adenosylcobinamide-phosphate synthase | adenosyl-cobyric acid + D-1-Aminopropan-2-ol O-phosphate + ATP → Adenosyl cobinamide phosphate + ADP + H+ + phosphate | cytosol | 6.3.1.10 | Yersinia_enterocolitica_FORC_002__.RAST.CDS.1495 | -
PC17M: precorrin-3B C17-methyltransferase | S-Adenosyl-L-methionine + Precorrin 3B → S-Adenosyl-L-homocysteine + 3 H+ + Precorrin 4 | cytosol | 2.1.1.131 | Yersinia_enterocolitica_FORC_002__.RAST.CDS.1502 | -
P1CM: S adenosyl L methionine precorrin 1 C methyltransferase | S-Adenosyl-L-methionine + Precorrin 1 ⇌ S-Adenosyl-L-homocysteine + dihydrosirohydrochlorin | cytosol | - | Yersinia_enterocolitica_FORC_002__.RAST.CDS.4168 or Yersinia_enterocolitica_FORC_002__.RAST.CDS.4241 or Yersinia_enterocolitica_FORC_002__.RAST.CDS.1470 or Yersinia_enterocolitica_FORC_002__.RAST.CDS.814 | -
UPP3MT3: S adenosyl L methionine uroporphyrinogen III C methyltransferase | S-Adenosyl-L-methionine + Uroporphyrinogen III ⇌ S-Adenosyl-L-homocysteine + H+ + Precorrin 1 | cytosol | - | Yersinia_enterocolitica_FORC_002__.RAST.CDS.4241 or Yersinia_enterocolitica_FORC_002__.RAST.CDS.4168 or Yersinia_enterocolitica_FORC_002__.RAST.CDS.1470 or Yersinia_enterocolitica_FORC_002__.RAST.CDS.814 | -
PC20M: precorrin-2 C20-methyltransferase | S-Adenosyl-L-methionine + dihydrosirohydrochlorin → S-Adenosyl-L-homocysteine + H+ + Precorrin 3 A | cytosol | 2.1.1.130 | Yersinia_enterocolitica_FORC_002__.RAST.CDS.1505 | -
SHCHD2: sirohydrochlorin dehydrogenase (NAD) | dihydrosirohydrochlorin + NAD+ → H+ + NADH + sirohydrochlorin | cytosol | 1.3.1.76, 2.1.1.107 | - | -
SHCHCC2: sirohydrochlorin cobaltochelatase, irreversible | Co2+ + sirohydrochlorin → cobalt-precorrin 2 + H+ | cytosol | 4.99.1.3 | Yersinia_enterocolitica_FORC_002__.RAST.CDS.1504 | -
CPC2MT: precorrin-2 C20-methyltransferase | S-Adenosyl-L-methionine + cobalt-precorrin 2 → S-Adenosyl-L-homocysteine + cobalt-precorrin 3 + H+ | cytosol | 2.1.1.130 | Yersinia_enterocolitica_FORC_002__.RAST.CDS.1505 | -
CPC3MT: precorrin-3B C17-methyltransferase | S-Adenosyl-L-methionine + cobalt-precorrin 3 → S-Adenosyl-L-homocysteine + cobalt-precorrin 4 | cytosol | 2.1.1.131 | Yersinia_enterocolitica_FORC_002__.RAST.CDS.1502 | -
CPC4MT: precorrin-4 C11-methyltransferase | S-Adenosyl-L-methionine + cobalt-precorrin 4 → S-Adenosyl-L-homocysteine + cobalt-precorrin 5 + H+ | cytosol | 2.1.1.133 | Yersinia_enterocolitica_FORC_002__.RAST.CDS.1500 | -
SHCHF: sirohydrochlorin ferrochelatase | Fe2+ + sirohydrochlorin → 3 H+ + Siroheme | cytosol | 2.1.1.107, 1.3.1.76, 4.99.1.4 | Yersinia_enterocolitica_FORC_002__.RAST.CDS.1504 or Yersinia_enterocolitica_FORC_002__.RAST.CDS.4168 or Yersinia_enterocolitica_FORC_002__.RAST.CDS.814 | -
PC11M: precorrin-4 C11-methyltransferase | S-Adenosyl-L-methionine + Precorrin 4 → S-Adenosyl-L-homocysteine + H+ + Precorrin 5 | cytosol | 2.1.1.133 | Yersinia_enterocolitica_FORC_002__.RAST.CDS.1500 | -
PC8XM: precorrin-8X methylmutase | H+ + Precorrin 8 → Hydrogenobyrinate | cytosol | 5.4.1.2 | Yersinia_enterocolitica_FORC_002__.RAST.CDS.1496 | -
RZ5PP: alpha-ribazole 5-phosphate phosphatase | N1-(5-Phospho-alpha-D-ribosyl)-5,6-dimethylbenzimidazole + H2O → phosphate + N1-(alpha-D-ribosyl)-5,6-dimethylbenzimidazole | cytosol | 3.1.3.- | Yersinia_enterocolitica_FORC_002__.RAST.CDS.1513 | -
THRPD: threonine-phosphate decarboxylase | H+ + L-Threonine O-3-phosphate → D-1-Aminopropan-2-ol O-phosphate + CO2 | cytosol | 4.1.1.81 | Yersinia_enterocolitica_FORC_002__.RAST.CDS.1469 | -